Cardiolipin Biosynthesis CL(i-15:0/i-20:0/i-21:0/24:0) (SMP0528831, PW557295)

Organism: Mus musculus
Category: Metabolite Pathway / Metabolic
Propagated by homology from PW502716

Description
Cardiolipin (CL) is an important component of the inner mitochondrial membrane where it constitutes about 20% of the total lipid composition. It is essential for the optimal function of numerous enzymes that are involved in mitochondrial energy metabolism (Wikipedia). Cardiolipin biosynthesis occurs mainly in the mitochondria, but there also exists an alternative synthesis route for CDP-diacylglycerol that takes place in the endoplasmic reticulum. This second route may supplement this pathway. All membrane-localized enzymes are coloured dark green in the image. First, dihydroxyacetone phosphate (or glycerone phosphate) from glycolysis is used by the cytosolic enzyme glycerol-3-phosphate dehydrogenase [NAD(+)] to synthesize sn-glycerol 3-phosphate. Second, the mitochondrial outer membrane enzyme glycerol-3-phosphate acyltransferase esterifies an acyl-group to the sn-1 position of sn-glycerol 3-phosphate to form 1-acyl-sn-glycerol 3-phosphate (lysophosphatidic acid or LPA). Third, the enzyme 1-acyl-sn-glycerol-3-phosphate acyltransferase converts LPA into phosphatidic acid (PA or 1,2-diacyl-sn-glycerol 3-phosphate) by esterifying an acyl-group to the sn-2 position of the glycerol backbone. PA is then transferred to the inner mitochondrial membrane to continue cardiolipin synthesis. Fourth, magnesium-dependent phosphatidate cytidylyltransferase catalyzes the conversion of PA into CDP-diacylglycerol. Fifth, CDP-diacylglycerol--glycerol-3-phosphate 3-phosphatidyltransferase synthesizes phosphatidylglycerophosphate (PGP). Sixth, phosphatidylglycerophosphatase and protein-tyrosine phosphatase dephosphorylates PGP to form phosphatidylglycerol (PG). Last, cardiolipin synthase catalyzes the synthesis of cardiolipin by transferring a phosphatidyl group from a second CDP-diacylglycerol to PG. It requires a divalent metal cation cofactor.

Reactions among these elements
1. Dihydroxyacetone phosphate + NADH => Glycerol 3-phosphate + NAD; catalysed by Glycerol-3-phosphate dehydrogenase [NAD(+)], cytoplasmic (Gpd1)
2. Isopentadecanoyl-CoA + Glycerol 3-phosphate => Coenzyme A + LysoPA(i-15:0/0:0); catalysed by Glycerol-3-phosphate acyltransferase

Proteins
Glycerol-3-phosphate dehydrogenase [NAD(+)], cytoplasmic (Gpd1, P13707); Glycerol-3-phosphate dehydrogenase [NAD(+)], cytoplasmic (Gpd1, Q5DTS5); 1-Acyl-sn-glycerol-3-phosphate acyltransferase epsilon (Agpat5, Q9D1E8); 1-acyl-sn-glycerol-3-phosphate acyltransferase epsilon (Agpat5, Q8CGN6); Phosphatidate cytidylyltransferase 2 (Cds2, Q99L43); Phosphatidate cytidylyltransferase 2 (Cds2, Q6NSU1); CDP-diacylglycerol--glycerol-3-phosphate 3-phosphatidyltransferase, mitochondrial (Pgs1, Q8BHF7); CDP-diacylglycerol--glycerol-3-phosphate 3-phosphatidyltransferase, mitochondrial (Pgs1, Q8R4R7); Phosphatidylglycerophosphatase and protein-tyrosine phosphatase 1 (Ptpmt1, Q66GT5); Phosphatidylglycerophosphatase and protein-tyrosine phosphatase 1 (Ptpmt1, Q9D622); Glycerol-3-phosphate acyltransferase; Cardiolipin synthase

Genes in the diagram
Gpam, Crls1

Metabolites
CDP-DG(i-15:0/i-20:0); Coenzyme A; Cytidine monophosphate; Cytidine triphosphate; Dihydroxyacetone phosphate; Glycerol 3-phosphate; Hydrogen Ion; Isoeicosanoyl-CoA; Isopentadecanoyl-CoA; LysoPA(i-15:0/0:0); NAD; NADH; PG(16:0/16:0); Phosphate; Pyrophosphate; Water

References
PMID 3027100, PMID 3755721, PMID 3015943, PMID 1721057, PMID 16682971, PMID 16141072